bin16.mdl (vicru93/Community-scale-metabolic-modelling-in-AD), a genome-scale metabolic model of an organism or community that the file does not name: subsystems with one or two reactions
The model file names no subsystems; reactions are grouped by the subsystem or pathway that their identifiers have in BiGG, VMH, KEGG or MetaCyc, so a group may be only a fragment of its pathway.

- H2O + Isochorismate => Pyruvate + 2,3-Dihydroxy-2,3-dihydrobenzoate in the cytosol. Isochorismate pyruvate-hydrolase (EC 3.3.2.1), encoded by bin16_IDBA_re-assembly_contigs.fa_assembly.RAST.CDS.311 and bin16_IDBA_re-assembly_contigs.fa_assembly.RAST.CDS.311_mRNA.
Subsystem: Biosynthesis of siderophore group nonribosomal peptides

- H2O + gly-asp-L <=> Glycine + L-Aspartate in the cytosol. aminopeptidase (EC 3.4.13.18), encoded by (bin16_IDBA_re-assembly_contigs.fa_assembly.RAST.CDS.130_mRNA and bin16_IDBA_re-assembly_contigs.fa_assembly.RAST.CDS.130) or (bin16_IDBA_re-assembly_contigs.fa_assembly.RAST.CDS.1523 and bin16_IDBA_re-assembly_contigs.fa_assembly.RAST.CDS.1523_mRNA).
- H2O + gly-glu-L <=> L-Glutamate + Glycine in the cytosol. methionyl aminopeptidase, encoded by (bin16_IDBA_re-assembly_contigs.fa_assembly.RAST.CDS.130_mRNA and bin16_IDBA_re-assembly_contigs.fa_assembly.RAST.CDS.130) or (bin16_IDBA_re-assembly_contigs.fa_assembly.RAST.CDS.1523 and bin16_IDBA_re-assembly_contigs.fa_assembly.RAST.CDS.1523_mRNA).
Subsystem: Amino Acid Metabolism

- D-Arabinose5-phosphate <=> D-Ribulose5-phosphate in the cytosol. D-arabinose-5-phosphate aldose-ketose-isomerase (EC 5.3.1.13), encoded by bin16_IDBA_re-assembly_contigs.fa_assembly.RAST.CDS.309 and bin16_IDBA_re-assembly_contigs.fa_assembly.RAST.CDS.309_mRNA.
Subsystem: superpathway of (Kdo)2-lipid A biosynthesis

- ATP + Acetate <=> ADP + Acetylphosphate in the cytosol. ATP:acetate phosphotransferase (EC 2.7.2.1, 2.7.2.15), encoded by bin16_IDBA_re-assembly_contigs.fa_assembly.RAST.CDS.2111 and bin16_IDBA_re-assembly_contigs.fa_assembly.RAST.CDS.2111_mRNA.
Subsystem: Taurine and hypotaurine metabolism

- H2O + Inositol 1-phosphate => Phosphate + L-Inositol in the cytosol. 1D-myo-Inositol 1-phosphate phosphohydrolase (EC 3.1.3.25), encoded by bin16_IDBA_re-assembly_contigs.fa_assembly.RAST.CDS.1249_mRNA and bin16_IDBA_re-assembly_contigs.fa_assembly.RAST.CDS.1249.
- H2O + Inositol 4-phosphate => Phosphate + L-Inositol in the cytosol. 1D-myo-Inositol 4-phosphate phosphohydrolase (EC 3.1.3.25), encoded by bin16_IDBA_re-assembly_contigs.fa_assembly.RAST.CDS.1249_mRNA and bin16_IDBA_re-assembly_contigs.fa_assembly.RAST.CDS.1249.
Subsystem: Inositol phosphate metabolism

- Pyruvate + L-Aspartate4-semialdehyde => 2 H2O + H+ + Dihydrodipicolinate in the cytosol. L-Aspartate-4-semialdehyde hydro-lyase (adding pyruvate and cyclizing) (EC 4.2.1.52), encoded by bin16_IDBA_re-assembly_contigs.fa_assembly.RAST.CDS.1086_mRNA and bin16_IDBA_re-assembly_contigs.fa_assembly.RAST.CDS.1086.
Subsystem: L-lysine biosynthesis I

- Sedoheptulose 1,7-bisphosphate <=> Glycerone-phosphate + D-Erythrose4-phosphate in the cytosol. Sedoheptulose 1,7-bisphosphate D-glyceraldehyde-3-phosphate-lyase (EC 4.1.2.-, 4.1.2.13), encoded by bin16_IDBA_re-assembly_contigs.fa_assembly.RAST.CDS.1880_mRNA and bin16_IDBA_re-assembly_contigs.fa_assembly.RAST.CDS.1880.
- D-fructose-6-phosphate + Glyceraldehyde3-phosphate <=> D-Xylulose5-phosphate + D-Erythrose4-phosphate in the cytosol. D-Fructose 6-phosphate:D-glyceraldehyde-3-phosphate glycolaldehyde transferase (EC 2.2.1.1), encoded by bin16_IDBA_re-assembly_contigs.fa_assembly.RAST.CDS.1917 and bin16_IDBA_re-assembly_contigs.fa_assembly.RAST.CDS.943 and bin16_IDBA_re-assembly_contigs.fa_assembly.RAST.CDS.943_mRNA and bin16_IDBA_re-assembly_contigs.fa_assembly.RAST.CDS.1917_mRNA and bin16_IDBA_re-assembly_contigs.fa_assembly.RAST.CDS.1901 and bin16_IDBA_re-assembly_contigs.fa_assembly.RAST.CDS.1901_mRNA.
Subsystem: Carbon fixation in photosynthetic organisms

- H+ + dATP + GMP <=> GDP + dADP in the cytosol. guanylate kinase (GMP:dATP), encoded by bin16_IDBA_re-assembly_contigs.fa_assembly.RAST.CDS.1964_mRNA and bin16_IDBA_re-assembly_contigs.fa_assembly.RAST.CDS.1964.
Subsystem: Purine and Pyrimidine Biosynthesis

- ATP + Lipoate => PPi + Lipoyl-AMP in the cytosol. ATP:lipoate adenylyltransferase (EC 2.7.7.63), encoded by bin16_IDBA_re-assembly_contigs.fa_assembly.RAST.CDS.233 and bin16_IDBA_re-assembly_contigs.fa_assembly.RAST.CDS.233_mRNA.
- ATP + (R)-Lipoic acid => PPi + Lipoyl-AMP in the cytosol. ATP:lipoate adenylyltransferase (EC 2.7.7.63), encoded by bin16_IDBA_re-assembly_contigs.fa_assembly.RAST.CDS.233 and bin16_IDBA_re-assembly_contigs.fa_assembly.RAST.CDS.233_mRNA.
Subsystem: Lipoic acid metabolism

- ATP + BIOT => PPi + Biotinyl-5-AMP in the cytosol. Biotin:CoA ligase (AMP-forming) (EC 6.3.4.15, 6.3.4.11, 6.3.4.9, 6.3.4.10, 6.2.1.11), encoded by bin16_IDBA_re-assembly_contigs.fa_assembly.RAST.CDS.925.
- Biotinyl-5-AMP + Apo-[carboxylase] <=> AMP + H+ + Holo-[carboxylase] in the cytosol. Biotinyl-5'-AMP:apo-[carboxylase] ligase (AMP-forming) (EC 6.3.4.10, 6.3.4.15, 6.3.4.11, 6.3.4.9), encoded by bin16_IDBA_re-assembly_contigs.fa_assembly.RAST.CDS.925.
Subsystem: Biotin metabolism

- O2 + H2O2 => 2 H+ + 2 O2- in the cytosol. Superoxide:superoxide oxidoreductase (EC 1.15.1.1), encoded by bin16_IDBA_re-assembly_contigs.fa_assembly.RAST.CDS.689_mRNA and bin16_IDBA_re-assembly_contigs.fa_assembly.RAST.CDS.689.
Subsystem: superoxide radicals degradation

- L-Lysine <=> L-beta-Lysine in the cytosol. L-Lysine 2,3-aminomutase (EC 5.4.3.2), encoded by bin16_IDBA_re-assembly_contigs.fa_assembly.RAST.CDS.2115_mRNA and bin16_IDBA_re-assembly_contigs.fa_assembly.RAST.CDS.2115.
- 2-Oxo-6-aminocaproate => H2O + H+ + delta1-Piperideine-2-carboxylate in the cytosol. 6-Amino-2-oxohexanoate cyclation, no gene assigned.
Subsystem: Lysine degradation

- Fumarate + Menaquinol 8 <=> Succinate + Menaquinone 8 in the cytosol. fumarate reductase (EC 1.3.99.1), encoded by bin16_IDBA_re-assembly_contigs.fa_assembly.RAST.CDS.1191_mRNA and bin16_IDBA_re-assembly_contigs.fa_assembly.RAST.CDS.1191 and bin16_IDBA_re-assembly_contigs.fa_assembly.RAST.CDS.1190 and bin16_IDBA_re-assembly_contigs.fa_assembly.RAST.CDS.1190_mRNA.
- Fumarate + 2-Demethylmenaquinol 8 <=> Succinate + 2-Demethylmenaquinone 8 in the cytosol. fumarate reductase (EC 1.3.99.1), encoded by bin16_IDBA_re-assembly_contigs.fa_assembly.RAST.CDS.1191_mRNA and bin16_IDBA_re-assembly_contigs.fa_assembly.RAST.CDS.1191 and bin16_IDBA_re-assembly_contigs.fa_assembly.RAST.CDS.1190 and bin16_IDBA_re-assembly_contigs.fa_assembly.RAST.CDS.1190_mRNA.
Subsystem: Citric Acid Cycle

- ATP + Phosphate <=> ADP + PPi in the cytosol. polyphosphate kinase (EC 2.7.4.1), encoded by bin16_IDBA_re-assembly_contigs.fa_assembly.RAST.CDS.1381_mRNA and bin16_IDBA_re-assembly_contigs.fa_assembly.RAST.CDS.1381.
- ATP + PPi + H+ <=> ADP + Triphosphate in the cytosol. polyphosphate kinase (EC 2.7.4.1), encoded by bin16_IDBA_re-assembly_contigs.fa_assembly.RAST.CDS.1381_mRNA and bin16_IDBA_re-assembly_contigs.fa_assembly.RAST.CDS.1381.
Subsystem: Respiration

- NADH [cytosol] + 4.5 H+ [cytosol] + Ubiquinone-8 [cytosol] => NAD [cytosol] + 3.5 H+ [extracellular space] + Ubiquinol-8 [cytosol]. NADH dehydrogenase (ubiquinone-8 & 3.5 protons) (EC 1.6.5.3), encoded by bin16_IDBA_re-assembly_contigs.fa_assembly.RAST.CDS.1624 and bin16_IDBA_re-assembly_contigs.fa_assembly.RAST.CDS.1623 and bin16_IDBA_re-assembly_contigs.fa_assembly.RAST.CDS.1621 and bin16_IDBA_re-assembly_contigs.fa_assembly.RAST.CDS.1624_mRNA and bin16_IDBA_re-assembly_contigs.fa_assembly.RAST.CDS.1622_mRNA and bin16_IDBA_re-assembly_contigs.fa_assembly.RAST.CDS.1623_mRNA and bin16_IDBA_re-assembly_contigs.fa_assembly.RAST.CDS.1622 and bin16_IDBA_re-assembly_contigs.fa_assembly.RAST.CDS.1621_mRNA.
Subsystem: Oxidoreduction of electron transfer metabolites

- Isopentenyldiphosphate + Farnesyldiphosphate => PPi + H+ + trans,trans,cis-Geranylgeranyl diphosphate in the cytosol. Farnesyl diphosphate:Isopentenyl diphosphate farnesyl cistransferase (EC 2.5.1.-), encoded by bin16_IDBA_re-assembly_contigs.fa_assembly.RAST.CDS.13 and bin16_IDBA_re-assembly_contigs.fa_assembly.RAST.CDS.13_mRNA.
Subsystem: rubber biosynthesis

- H2O + L-Tryptophan => NH3 + Pyruvate + indol in the cytosol. L-tryptophan indole-lyase (deaminating; pyruvate-forming) (EC 4.1.99.1), encoded by bin16_IDBA_re-assembly_contigs.fa_assembly.RAST.CDS.862 and bin16_IDBA_re-assembly_contigs.fa_assembly.RAST.CDS.862_mRNA.
- 2-Amino-3-carboxymuconate semialdehyde => H2O + Quinolinate in the cytosol. rxn02989, no gene assigned.
Subsystem: Tryptophan metabolism

- NADH + H+ + Butanal => NAD + n-Butanol in the cytosol. rxn02527 (EC 1.1.1.-), encoded by bin16_IDBA_re-assembly_contigs.fa_assembly.RAST.CDS.1725 and bin16_IDBA_re-assembly_contigs.fa_assembly.RAST.CDS.1725_mRNA.
- ATP + CoA + Acetoacetate => PPi + AMP + H+ + Acetoacetyl-CoA in the cytosol. Acetoacetate:CoA ligase (AMP-forming) (EC 6.2.1.16), encoded by bin16_IDBA_re-assembly_contigs.fa_assembly.RAST.CDS.1245_mRNA and bin16_IDBA_re-assembly_contigs.fa_assembly.RAST.CDS.1245 and bin16_IDBA_re-assembly_contigs.fa_assembly.RAST.CDS.589 and bin16_IDBA_re-assembly_contigs.fa_assembly.RAST.CDS.589_mRNA and bin16_IDBA_re-assembly_contigs.fa_assembly.RAST.CDS.1111_mRNA and bin16_IDBA_re-assembly_contigs.fa_assembly.RAST.CDS.500_mRNA and bin16_IDBA_re-assembly_contigs.fa_assembly.RAST.CDS.1111 and bin16_IDBA_re-assembly_contigs.fa_assembly.RAST.CDS.500.
Subsystem: Butanoate metabolism

- ATP + CoA + hexadecenoate => PPi + AMP + Hexadecenoyl-CoA in the cytosol. fatty-acid--CoA ligase (hexadecenoate), peroxisomal, encoded by bin16_IDBA_re-assembly_contigs.fa_assembly.RAST.CDS.1245_mRNA and bin16_IDBA_re-assembly_contigs.fa_assembly.RAST.CDS.1245 and bin16_IDBA_re-assembly_contigs.fa_assembly.RAST.CDS.589 and bin16_IDBA_re-assembly_contigs.fa_assembly.RAST.CDS.589_mRNA and bin16_IDBA_re-assembly_contigs.fa_assembly.RAST.CDS.1111_mRNA and bin16_IDBA_re-assembly_contigs.fa_assembly.RAST.CDS.500_mRNA and bin16_IDBA_re-assembly_contigs.fa_assembly.RAST.CDS.1111 and bin16_IDBA_re-assembly_contigs.fa_assembly.RAST.CDS.500.
- ATP + CoA + octadecenoate => PPi + AMP + Octadecenoyl-CoA in the cytosol. fatty-acid--CoA ligase (octadecenoate), encoded by bin16_IDBA_re-assembly_contigs.fa_assembly.RAST.CDS.1245_mRNA and bin16_IDBA_re-assembly_contigs.fa_assembly.RAST.CDS.1245 and bin16_IDBA_re-assembly_contigs.fa_assembly.RAST.CDS.589 and bin16_IDBA_re-assembly_contigs.fa_assembly.RAST.CDS.589_mRNA and bin16_IDBA_re-assembly_contigs.fa_assembly.RAST.CDS.1111_mRNA and bin16_IDBA_re-assembly_contigs.fa_assembly.RAST.CDS.500_mRNA and bin16_IDBA_re-assembly_contigs.fa_assembly.RAST.CDS.1111 and bin16_IDBA_re-assembly_contigs.fa_assembly.RAST.CDS.500.
Subsystem: Fatty acid activation

- NAD + 6-Phospho-D-gluconate => NADH + CO2 + D-Ribulose5-phosphate in the cytosol. rxn11040 (EC 1.1.1.44, 1.1.1.343), encoded by bin16_IDBA_re-assembly_contigs.fa_assembly.RAST.CDS.254_mRNA and bin16_IDBA_re-assembly_contigs.fa_assembly.RAST.CDS.254.
Subsystem: heterolactic fermentation

- H+ + Fumarate + Acetoacetate <=> H2O + Fumarylacetoacetate in the cytosol. 4-fumarylacetoacetate fumarylhydrolase (EC 3.7.1.2), encoded by bin16_IDBA_re-assembly_contigs.fa_assembly.RAST.CDS.1776 and bin16_IDBA_re-assembly_contigs.fa_assembly.RAST.CDS.1776_mRNA.
Subsystem: Tyrosine metabolism

- S-Adenosyl-L-methionine + UroporphyrinogenIII <=> S-Adenosyl-homocysteine + H+ + Precorrin 1 in the cytosol. S-adenosyl-L-methionine:uroporphyrinogen-III C-methyltransferase (EC 2.1.1.107), encoded by bin16_IDBA_re-assembly_contigs.fa_assembly.RAST.CDS.419.
- S-Adenosyl-L-methionine + Precorrin 1 <=> S-Adenosyl-homocysteine + Precorrin 2 in the cytosol. S-adenosyl-L-methionine:precorrin-1 C-methyltransferase (EC 2.1.1.107), encoded by bin16_IDBA_re-assembly_contigs.fa_assembly.RAST.CDS.419.
Subsystem: adenosylcobalamin biosynthesis II (aerobic)

- L-Alanine <=> D-Alanine in the cytosol. alanine racemase (EC 5.1.1.1), encoded by bin16_IDBA_re-assembly_contigs.fa_assembly.RAST.CDS.1748 or (bin16_IDBA_re-assembly_contigs.fa_assembly.RAST.CDS.1911_mRNA and bin16_IDBA_re-assembly_contigs.fa_assembly.RAST.CDS.1911).
- ATP + 2 D-Alanine => ADP + Phosphate + H+ + Ala-Ala in the cytosol. D-AlanineD-Alanine ligase (ADP-forming) (EC 6.3.2.4), encoded by bin16_IDBA_re-assembly_contigs.fa_assembly.RAST.CDS.845 and bin16_IDBA_re-assembly_contigs.fa_assembly.RAST.CDS.845_mRNA.
Subsystem: D-Alanine metabolism

- Phosphate [cytosol] + H+ [cytosol] => Phosphate [extracellular space] + H+ [extracellular space]. Inorganic phosphate transporter (EC 2.A.20.-.-), encoded by bin16_IDBA_re-assembly_contigs.fa_assembly.RAST.CDS.1181 and bin16_IDBA_re-assembly_contigs.fa_assembly.RAST.CDS.1181_mRNA.
Subsystem: Transport, Nuclear

- NADH + H+ + Ubiquinone-8 => NAD + Ubiquinol-8 in the cytosol. dihydronicotinamide adenine dinucleotide-coenzyme Q reductase (EC 1.6.5.9, 1.6.5.2, 1.6.5.3), encoded by bin16_IDBA_re-assembly_contigs.fa_assembly.RAST.CDS.1910 and bin16_IDBA_re-assembly_contigs.fa_assembly.RAST.CDS.1910_mRNA.
- Succinate + Ubiquinone-8 => Fumarate + Ubiquinol-8 in the cytosol. fumarate reductase complex (i.e. FRD, involved in anaerobic respiration, repressed in aerobic respiration) (EC 1.3.99.1, 1.3.5.1), encoded by bin16_IDBA_re-assembly_contigs.fa_assembly.RAST.CDS.1189_mRNA and bin16_IDBA_re-assembly_contigs.fa_assembly.RAST.CDS.1190_mRNA and bin16_IDBA_re-assembly_contigs.fa_assembly.RAST.CDS.1191_mRNA and bin16_IDBA_re-assembly_contigs.fa_assembly.RAST.CDS.1191 and bin16_IDBA_re-assembly_contigs.fa_assembly.RAST.CDS.1190 and bin16_IDBA_re-assembly_contigs.fa_assembly.RAST.CDS.1189.
Subsystem: aerobic respiration I (cytochrome c)

- NAD + CoA + ACTN <=> NADH + Acetyl-CoA + H+ + Acetaldehyde in the cytosol. acetyl-CoA:acetoin O-acetyltransferase (EC 2.3.1.190), encoded by bin16_IDBA_re-assembly_contigs.fa_assembly.RAST.CDS.860.
Subsystem: acetoin degradation

- UDP-N-acetylglucosamine + Undecaprenylphosphate <=> UMP + Undecaprenyl diphospho N-acetyl-glucosamine in the cytosol. UDP-N-acetyl-D-glucosamine:undecaprenyl-phosphate N-acetyl-D-glucosamine phosphotransferase (EC 2.7.8.33), encoded by bin16_IDBA_re-assembly_contigs.fa_assembly.RAST.CDS.2120 and bin16_IDBA_re-assembly_contigs.fa_assembly.RAST.CDS.2120_mRNA.
Subsystem: enterobacterial common antigen biosynthesis

- 7,9,7',9'-Tetra-cis-lycopene <=> Lycopene in the cytosol. 7,9,7',9'-tetracis-lycopene cis-trans-isomerase (EC 5.2.1.-, 5.2.1.13), encoded by bin16_IDBA_re-assembly_contigs.fa_assembly.RAST.CDS.1988 and bin16_IDBA_re-assembly_contigs.fa_assembly.RAST.CDS.1988_mRNA.
Subsystem: Carotenoid biosynthesis

- ATP + CoA + ocdca => PPi + AMP + H+ + strcoa in the cytosol. acyl-coenzyme A ligase (EC 6.2.1.3), encoded by bin16_IDBA_re-assembly_contigs.fa_assembly.RAST.CDS.1245_mRNA and bin16_IDBA_re-assembly_contigs.fa_assembly.RAST.CDS.1245 and bin16_IDBA_re-assembly_contigs.fa_assembly.RAST.CDS.589 and bin16_IDBA_re-assembly_contigs.fa_assembly.RAST.CDS.589_mRNA and bin16_IDBA_re-assembly_contigs.fa_assembly.RAST.CDS.1111_mRNA and bin16_IDBA_re-assembly_contigs.fa_assembly.RAST.CDS.500_mRNA and bin16_IDBA_re-assembly_contigs.fa_assembly.RAST.CDS.1111 and bin16_IDBA_re-assembly_contigs.fa_assembly.RAST.CDS.500.
- ATP + CoA + Myristic acid => PPi + AMP + H+ + Myristoyl-CoA in the cytosol. acyl-coenzyme A ligase (EC 6.2.1.3), encoded by bin16_IDBA_re-assembly_contigs.fa_assembly.RAST.CDS.1245_mRNA and bin16_IDBA_re-assembly_contigs.fa_assembly.RAST.CDS.1245 and bin16_IDBA_re-assembly_contigs.fa_assembly.RAST.CDS.589 and bin16_IDBA_re-assembly_contigs.fa_assembly.RAST.CDS.589_mRNA and bin16_IDBA_re-assembly_contigs.fa_assembly.RAST.CDS.1111_mRNA and bin16_IDBA_re-assembly_contigs.fa_assembly.RAST.CDS.500_mRNA and bin16_IDBA_re-assembly_contigs.fa_assembly.RAST.CDS.1111 and bin16_IDBA_re-assembly_contigs.fa_assembly.RAST.CDS.500.
Subsystem: long-chain fatty acid activation

- FAD + Succinate + H+ => Fumarate + FADH2 in the cytosol. Succinate:(acceptor) oxidoreductase (EC 1.3.99.1), encoded by bin16_IDBA_re-assembly_contigs.fa_assembly.RAST.CDS.1191_mRNA and bin16_IDBA_re-assembly_contigs.fa_assembly.RAST.CDS.1191 and bin16_IDBA_re-assembly_contigs.fa_assembly.RAST.CDS.1190 and bin16_IDBA_re-assembly_contigs.fa_assembly.RAST.CDS.1190_mRNA.
Subsystem: Carbon fixation pathways in prokaryotes

- UDP-glucose + D-glucose-6-phosphate <=> UDP + Trehalose 6-phosphate in the cytosol. UDPglucose:D-glucose-6-phosphate 1-alpha-D-glucosyltransferase (EC 2.4.1.15), encoded by bin16_IDBA_re-assembly_contigs.fa_assembly.RAST.CDS.2058.
Subsystem: trehalose biosynthesis I

- AMP + Triphosphate <=> ADP + PPi in the cytosol. adenylate kinase (Inorganic triphosphate), encoded by bin16_IDBA_re-assembly_contigs.fa_assembly.RAST.CDS.1852 and bin16_IDBA_re-assembly_contigs.fa_assembly.RAST.CDS.1852_mRNA.
Subsystem: Nucleotide Metabolism

- H2O + 4-Nitrophenyl phosphate => Phosphate + PNP in the cytosol. 4-Nitrophenyl phosphate phosphohydrolase (EC 3.1.3.41, 3.1.3.2, 3.1.3.1), encoded by bin16_IDBA_re-assembly_contigs.fa_assembly.RAST.CDS.920_mRNA and bin16_IDBA_re-assembly_contigs.fa_assembly.RAST.CDS.920.
Subsystem: Aminobenzoate degradation

- ATP + Decanoate + ACP => PPi + AMP + H+ + Decanoyl-ACP in the cytosol. acyl-[acyl-carrier-protein] synthetase  (n-C10:0) (EC 6.2.1.20), encoded by bin16_IDBA_re-assembly_contigs.fa_assembly.RAST.CDS.180_mRNA and bin16_IDBA_re-assembly_contigs.fa_assembly.RAST.CDS.180 and bin16_IDBA_re-assembly_contigs.fa_assembly.RAST.CDS.380_mRNA and bin16_IDBA_re-assembly_contigs.fa_assembly.RAST.CDS.380 and bin16_IDBA_re-assembly_contigs.fa_assembly.RAST.CDS.2005 and bin16_IDBA_re-assembly_contigs.fa_assembly.RAST.CDS.2005_mRNA.
Subsystem: 9-decynoate biosynthesis

- ATP + Sedoheptulose7-phosphate => ADP + H+ + Sedoheptulose 1,7-bisphosphate in the cytosol. ATP:Sedoheptulose 7-phosphate 1-phosphotransferase (EC 2.7.1.11), encoded by bin16_IDBA_re-assembly_contigs.fa_assembly.RAST.CDS.520_mRNA and bin16_IDBA_re-assembly_contigs.fa_assembly.RAST.CDS.1008_mRNA and bin16_IDBA_re-assembly_contigs.fa_assembly.RAST.CDS.520 and bin16_IDBA_re-assembly_contigs.fa_assembly.RAST.CDS.1008.
Subsystem: sedoheptulose bisphosphate bypass

- NADP + D-glucose-6-phosphate => NADPH + H+ + 6-phospho-D-glucono-1-5-lactone in the cytosol. D-glucose-6-phosphate:NADP+ 1-oxidoreductase (EC 1.1.1.49, 1.1.1.363), encoded by bin16_IDBA_re-assembly_contigs.fa_assembly.RAST.CDS.541 and bin16_IDBA_re-assembly_contigs.fa_assembly.RAST.CDS.541_mRNA.
Subsystem: pentose phosphate pathway (oxidative branch) I

- H2O + TTP => PPi + 2 H+ + dTMP in the cytosol. Nucleoside triphosphate pyrophosphorylase (dttp) (EC 3.6.1.-), encoded by bin16_IDBA_re-assembly_contigs.fa_assembly.RAST.CDS.648 and bin16_IDBA_re-assembly_contigs.fa_assembly.RAST.CDS.648_mRNA.
- H2O + ATP + H+ => NH3 + ITP in the cytosol. ATP aminohydrolase (EC 3.5.4.18), no gene assigned.
Subsystem: Nucleotide Salvage Pathway

- H2O + NAD + D-Glyceraldehyde => NADH + 2 H+ + Glycerate in the cytosol. D-Glyceraldehyde:NAD+ oxidoreductase (EC 1.2.1.3), encoded by bin16_IDBA_re-assembly_contigs.fa_assembly.RAST.CDS.734 and bin16_IDBA_re-assembly_contigs.fa_assembly.RAST.CDS.734_mRNA.
Subsystem: Glycerolipid metabolism

- 2-Oxoglutarate + L-Phenylalanine <=> L-Glutamate + Phenylpyruvate in the cytosol. L-Phenylalanine:2-oxoglutarate aminotransferase (EC 2.6.1.1, 2.6.1.57, 2.6.1.58, 2.6.1.9, 2.6.1.5), encoded by (bin16_IDBA_re-assembly_contigs.fa_assembly.RAST.CDS.1220 and bin16_IDBA_re-assembly_contigs.fa_assembly.RAST.CDS.1220_mRNA and bin16_IDBA_re-assembly_contigs.fa_assembly.RAST.CDS.537 and bin16_IDBA_re-assembly_contigs.fa_assembly.RAST.CDS.537_mRNA and bin16_IDBA_re-assembly_contigs.fa_assembly.RAST.CDS.316_mRNA and bin16_IDBA_re-assembly_contigs.fa_assembly.RAST.CDS.1350 and bin16_IDBA_re-assembly_contigs.fa_assembly.RAST.CDS.316 and bin16_IDBA_re-assembly_contigs.fa_assembly.RAST.CDS.1350_mRNA) or (bin16_IDBA_re-assembly_contigs.fa_assembly.RAST.CDS.1780_mRNA and bin16_IDBA_re-assembly_contigs.fa_assembly.RAST.CDS.1780).
Subsystem: Phenylalanine metabolism

- Acetyl-CoA + Corrinoid-Fe-S-proteins [c0] <=> CoA + CO + CH3-Co(III)FeSP in the cytosol. acetyl-CoA:corrinoid protein O-acetyltransferase (EC 2.3.1.169), encoded by bin16_IDBA_re-assembly_contigs.fa_assembly.RAST.CDS.2065_mRNA and bin16_IDBA_re-assembly_contigs.fa_assembly.RAST.CDS.2065.
- H2O + CO + 2 Oxidizedferredoxin <=> CO2 + 3 H+ + 2 Reducedferredoxin in the cytosol. [c0] (EC 1.2.7.4), encoded by bin16_IDBA_re-assembly_contigs.fa_assembly.RAST.CDS.1905 and bin16_IDBA_re-assembly_contigs.fa_assembly.RAST.CDS.2064 and bin16_IDBA_re-assembly_contigs.fa_assembly.RAST.CDS.2063.
Subsystem: reductive acetyl coenzyme A pathway I (homoacetogenic bacteria)

- NADH + CO2 + Acetyl-CoA => NAD + CoA + Pyruvate in the cytosol. pyruvate:NAD+ 2-oxidoreductase (CoA-acetylating) (EC 1.2.4.1, 1.2.1.-, 1.8.1.4, 2.3.1.12), encoded by bin16_IDBA_re-assembly_contigs.fa_assembly.RAST.CDS.1771.
Subsystem: pyruvate fermentation to acetate and lactate I

- NADP + (2R)-2,3-dihydroxy-3-methylbutanoate <=> NADPH + H+ + (2S)-2-hydroxy-2-methyl-3-oxobutanoate in the cytosol. (R)-2,3-Dihydroxy-3-methylbutanoate:NADP+ oxidoreductase (isomerizing) (EC 1.1.1.86), encoded by bin16_IDBA_re-assembly_contigs.fa_assembly.RAST.CDS.344_mRNA and bin16_IDBA_re-assembly_contigs.fa_assembly.RAST.CDS.344.
Subsystem: superpathway of branched chain amino acid biosynthesis

- CoM-S-S-CoB + 2 Reduced-Factor-F420 + 2 Oxidizedferredoxin => 4 H+ + CoM + HTP + 2 Oxidized-Factor-F420 + 2 Reducedferredoxin in the cytosol. [c0] (EC 1.8.98.4), encoded by bin16_IDBA_re-assembly_contigs.fa_assembly.RAST.CDS.1087_mRNA and bin16_IDBA_re-assembly_contigs.fa_assembly.RAST.CDS.1087.
Subsystem: coenzyme B/coenzyme M regeneration III (coenzyme F420-dependent)

- Fe2+ [cytosol] <=> Fe2+ [extracellular space]. iron (II) transport via diffusion (extracellular to periplasm), encoded by bin16_IDBA_re-assembly_contigs.fa_assembly.RAST.CDS.1518 and bin16_IDBA_re-assembly_contigs.fa_assembly.RAST.CDS.1518_mRNA.
- H+ [extracellular space] + L-Threonine [extracellular space] => H+ [cytosol] + L-Threonine [cytosol]. THRt2, no gene assigned.
Subsystem: Transport, Mitochondrial

- ADP [cytosol] + Phosphate [cytosol] + 4 H+ [extracellular space] <=> H2O [cytosol] + ATP [cytosol] + 3 H+ [cytosol]. F(1)-ATPase (EC 7.1.2.2, 3.6.3.14), encoded by bin16_IDBA_re-assembly_contigs.fa_assembly.RAST.CDS.1437_mRNA and bin16_IDBA_re-assembly_contigs.fa_assembly.RAST.CDS.1070_mRNA and bin16_IDBA_re-assembly_contigs.fa_assembly.RAST.CDS.1073 and bin16_IDBA_re-assembly_contigs.fa_assembly.RAST.CDS.1071 and bin16_IDBA_re-assembly_contigs.fa_assembly.RAST.CDS.1073_mRNA and bin16_IDBA_re-assembly_contigs.fa_assembly.RAST.CDS.242 and bin16_IDBA_re-assembly_contigs.fa_assembly.RAST.CDS.243_mRNA and bin16_IDBA_re-assembly_contigs.fa_assembly.RAST.CDS.1070 and bin16_IDBA_re-assembly_contigs.fa_assembly.RAST.CDS.1071_mRNA and bin16_IDBA_re-assembly_contigs.fa_assembly.RAST.CDS.242_mRNA and bin16_IDBA_re-assembly_contigs.fa_assembly.RAST.CDS.243 and bin16_IDBA_re-assembly_contigs.fa_assembly.RAST.CDS.1069_mRNA and bin16_IDBA_re-assembly_contigs.fa_assembly.RAST.CDS.1437 and bin16_IDBA_re-assembly_contigs.fa_assembly.RAST.CDS.1069.
Subsystem: ATP biosynthesis

- H+ + Molybdate + 5'-O-{[({[(5aR,8R,9aR)-2-amino-4-oxo-6-sulfanyl-7-sulfido-3,5,5a,8,9a,10-hexahydro-4H-pyrano[3,2-g]pteridin-8-yl]methoxy}phosphinato)oxy]phosphinato}adenosine => H2O + AMP + Mo-molybdopterin in the cytosol. adenylyl-molybdopterin:molybdate molybdate transferase (AMP-forming) (EC 2.10.1.1), encoded by bin16_IDBA_re-assembly_contigs.fa_assembly.RAST.CDS.935 and bin16_IDBA_re-assembly_contigs.fa_assembly.RAST.CDS.935_mRNA.
Subsystem: molybdenum cofactor biosynthesis

- APS + Red-Thioredoxin => AMP + H+ + Sulfite + Ox-Thioredoxin in the cytosol. adenylyl-sulfate reductase (thioredoxin) (EC 1.8.4.10), encoded by bin16_IDBA_re-assembly_contigs.fa_assembly.RAST.CDS.1007_mRNA and bin16_IDBA_re-assembly_contigs.fa_assembly.RAST.CDS.1007.
Subsystem: assimilatory sulfate reduction III

- H2O + 1-Hydroxy-2-methyl-2-butenyl 4-diphosphate + Oxidized-flavodoxins <=> 2 H+ + 2-C-methyl-D-erythritol2-4-cyclodiphosphate + Reduced-flavodoxins in the cytosol. [c0] (EC 1.17.7.3), encoded by bin16_IDBA_re-assembly_contigs.fa_assembly.RAST.CDS.1101 and bin16_IDBA_re-assembly_contigs.fa_assembly.RAST.CDS.1101_mRNA.
Subsystem: methylerythritol phosphate pathway I

- Octanoyl-ACP + Gcv-H <=> H+ + ACP + N(6)-octanoyl-L-lysine residue in the cytosol. octanoyl:GcvH transferase (EC 2.3.1.181), encoded by bin16_IDBA_re-assembly_contigs.fa_assembly.RAST.CDS.1132_mRNA and bin16_IDBA_re-assembly_contigs.fa_assembly.RAST.CDS.1132.
Subsystem: lipoate biosynthesis and incorporation III (Bacillus)

- H2O + NAD + Glyceraldehyde3-phosphate => NADH + 2 H+ + 3-Phosphoglycerate in the cytosol. RXN-3443 (EC 1.2.1.3), encoded by bin16_IDBA_re-assembly_contigs.fa_assembly.RAST.CDS.734 and bin16_IDBA_re-assembly_contigs.fa_assembly.RAST.CDS.734_mRNA.
Subsystem: Entner-Doudoroff pathway III (semi-phosphorylative)

- L-Cysteine + Sulfur-Carrier-Proteins-ThiI => L-Alanine + C15812 in the cytosol. cysteine:[ThiI sulfur-carrier protein]-L-cysteine sulfurtransferase desulfurase, encoded by bin16_IDBA_re-assembly_contigs.fa_assembly.RAST.CDS.998.
Subsystem: thiazole component of thiamine diphosphate biosynthesis I

- H2O [extracellular space] <=> H2O [cytosol]. H2Ot5, no gene assigned.
Subsystem: Transport, Vacuolar

- H+ + L-2-Amino-acetoacetate => CO2 + Aminoacetone in the cytosol. L-2-amino-3-oxobutanoate decarboxylation (spontaneous), no gene assigned.
Subsystem: aminopropanol phosphate biosynthesis II

- H2O2 + 2-Oxo-6-aminocaproate => H2O + CO2 + 5-Aminopentanoate in the cytosol. RXN-8243, no gene assigned.
Subsystem: L-lysine degradation VII

- all-trans-Hexaprenyl diphosphate + Isopentenyldiphosphate => PPi + H+ + all-trans-Heptaprenyl diphosphate in the cytosol. trans-hexaprenyltranstransferase (EC 2.5.1.30, 2.5.1.-), no gene assigned.
Subsystem: Teichoic acid biosynthesis

- Glycerol-3-phosphate + strcoa => CoA + 1-octadecanoyl-sn-glycerol 3-phosphate in the cytosol. acyl-CoA:sn-glycerol-3-phosphate 1-O-acyltransferase (EC 2.3.1.15), no gene assigned.
Subsystem: superpathway of phospholipid biosynthesis I (bacteria)

- Succinate + Acetoacetyl-CoA => Succinyl-CoA + Acetoacetate in the cytosol. succinyl-CoA:acetoacetate CoA-transferase (EC 2.8.3.5), no gene assigned.
- Acetyl-CoA + Acetoacetate => HMG-CoA in the cytosol. (S)-3-hydroxy-3-methylglutaryl-CoA acetoacetate-lyase (acetyl-CoA-forming) (EC 4.1.3.4), no gene assigned.
Subsystem: Synthesis and degradation of ketone bodies

- Isopentenyldiphosphate + Geranylgeranyl diphosphate => pendp + PPi + H+ in the cytosol. geranylgeranyl-diphosphate:isopentenyl-diphosphate transtransferase (EC 2.5.1.81), no gene assigned.
Subsystem: ophiobolin F biosynthesis